Fatty acid synthesis in Staphylococcus aureus M0687
Subsystem of AGORA2 Staphylococcus aureus M0687, a genome-scale metabolic model of Staphylococcus aureus M0687, version 2.01. It holds 124 reactions and 11 genes.

- 2-methylpropionyl-ACP,isobutyryl-ACP + proton + Malonyl-[acyl-carrier protein] -> 4-methyl-3-oxo-pentanoyl-ACP + acyl carrier protein + Carbon dioxide in the cytosol. 2-methylpropionyl-ACPmalonyl-[acyl-carrier-protein] C-acyltransferase (decarboxylating) (EC 2.3.1.41), encoded by U37_RS07365 and U37_RS07360.
- 4-methyl-3-oxo-pentanoyl-ACP + proton + Nicotinamide adenine dinucleotide phosphate - reduced <-> 4-methyl-3-hydroxy-pentanoyl-ACP + Nicotinamide adenine dinucleotide phosphate in the cytosol. 4-methyl-3-oxo-pentanoyl-ACPNADP+ oxidoreductase (EC 1.1.1.100), encoded by U37_RS08895.
- 3-methylbutanoyl-ACP,isovaleryl-ACP + proton + Malonyl-[acyl-carrier protein] -> 5-methyl-3-oxo-hexanoyl-ACP + acyl carrier protein + Carbon dioxide in the cytosol. 3-methylbutanoyl-ACPmalonyl-[acyl-carrier-protein] C-acyltransferase (decarboxylating) (EC 2.3.1.41), encoded by U37_RS07360 and U37_RS07365.
- 5-methyl-3-oxo-hexanoyl-ACP + proton + Nicotinamide adenine dinucleotide phosphate - reduced <-> 5-methyl-3-hydroxy-hexanoyl-ACP + Nicotinamide adenine dinucleotide phosphate in the cytosol. 5-methyl-3-oxo-hexanoyl-ACPNADP+ oxidoreductase (EC 1.1.1.100), encoded by U37_RS08895.
- 5-methyl-3-hydroxy-hexanoyl-ACP -> 5-methyl-trans-hex-2-enoyl-ACP + Water in the cytosol. 5-methyl-3-hydroxy-hexanoyl-ACP hydro-lyase (EC 4.2.1.59), no gene assigned.
- 5-methyl-trans-hex-2-enoyl-ACP + proton + Nicotinamide adenine dinucleotide - reduced -> 5-methyl-hexanoyl-ACP + Nicotinamide adenine dinucleotide in the cytosol. 5-methyl-trans-hex-2-enoyl-ACPNAD+ oxidoreductase (A-specific) (EC 1.3.1.9), encoded by U37_RS07500.
- 5-methyl-hexanoyl-ACP + proton + Malonyl-[acyl-carrier protein] -> 7-methyl-3-oxo-octanoyl-ACP + acyl carrier protein + Carbon dioxide in the cytosol. 5-methyl-hexanoyl-ACPmalonyl-[acyl-carrier-protein] C-acyltransferase (decarboxylating) (EC 2.3.1.41), encoded by U37_RS07360 and U37_RS07365.
- 7-methyl-3-oxo-octanoyl-ACP + proton + Nicotinamide adenine dinucleotide phosphate - reduced <-> 7-methyl-3-hydroxy-octanoyl-ACP + Nicotinamide adenine dinucleotide phosphate in the cytosol. 7-methyl-3-oxo-octanoyl-ACPNADP+ oxidoreductase (EC 1.1.1.100), encoded by U37_RS08895.
- 7-methyl-3-hydroxy-octanoyl-ACP -> 7-methyl-trans-oct-2-enoyl-ACP + Water in the cytosol. 7-methyl-3-hydroxy-octanoyl-ACP hydro-lyase (EC 4.2.1.59), no gene assigned.
- 7-methyl-trans-oct-2-enoyl-ACP + proton + Nicotinamide adenine dinucleotide - reduced -> 7-methyl-octanoyl-ACP + Nicotinamide adenine dinucleotide in the cytosol. 7-methyl-trans-oct-2-enoyl-ACPNAD+ oxidoreductase (A-specific) (EC 1.3.1.9), encoded by U37_RS07500.
- 7-methyl-octanoyl-ACP + proton + Malonyl-[acyl-carrier protein] -> 9-methyl-3-oxo-decanoyl-ACP + acyl carrier protein + Carbon dioxide in the cytosol. 7-methyl-octanoyl-ACPmalonyl-[acyl-carrier-protein] C-acyltransferase (decarboxylating) (EC 2.3.1.41), encoded by U37_RS07365 and U37_RS07360.
- 9-methyl-3-oxo-decanoyl-ACP + proton + Nicotinamide adenine dinucleotide phosphate - reduced <-> 9-methyl-3-hydroxy-decanoyl-ACP + Nicotinamide adenine dinucleotide phosphate in the cytosol. 9-methyl-3-oxo-decanoyl-ACPNADP+ oxidoreductase (EC 1.1.1.100), encoded by U37_RS08895.
- 9-methyl-3-hydroxy-decanoyl-ACP -> 9-methyl-trans-dec-2-enoyl-ACP + Water in the cytosol. 9-methyl-3-hydroxy-decanoyl-ACP hydro-lyase (EC 4.2.1.59), no gene assigned.
- 9-methyl-trans-dec-2-enoyl-ACP + proton + Nicotinamide adenine dinucleotide - reduced -> 9-methyl-decanoyl-ACP + Nicotinamide adenine dinucleotide in the cytosol. 9-methyl-trans-dec-2-enoyl-ACPNAD+ oxidoreductase (A-specific) (EC 1.3.1.9), encoded by U37_RS07500.
- 9-methyl-decanoyl-ACP + proton + Malonyl-[acyl-carrier protein] -> 11-methyl-3-oxo-dodecanoyl-ACP + acyl carrier protein + Carbon dioxide in the cytosol. 9-methyl-decanoyl-ACPmalonyl-[acyl-carrier-protein] C-acyltransferase (decarboxylating) (EC 2.3.1.41), encoded by U37_RS07365 and U37_RS07360.
- 11-methyl-3-oxo-dodecanoyl-ACP + proton + Nicotinamide adenine dinucleotide phosphate - reduced <-> 11-methyl-3-hydroxy-dodecanoyl-ACP + Nicotinamide adenine dinucleotide phosphate in the cytosol. 11-methyl-3-oxo-dodecanoyl-ACPNADP+ oxidoreductase (EC 1.1.1.100), encoded by U37_RS08895.
- 11-methyl-3-hydroxy-dodecanoyl-ACP -> 11-methyl-trans-dodec-2-enoyl-ACP + Water in the cytosol. 11-methyl-3-hydroxy-dodecanoyl-ACP hydro-lyase (EC 4.2.1.59), no gene assigned.
- 11-methyl-trans-dodec-2-enoyl-ACP + proton + Nicotinamide adenine dinucleotide - reduced -> 11-methyl-dodecanoyl-ACP + Nicotinamide adenine dinucleotide in the cytosol. 11-methyl-trans-dodec-2-enoyl-ACPNAD+ oxidoreductase (A-specific) (EC 1.3.1.9), encoded by U37_RS07500.
- 11-methyl-dodecanoyl-ACP + proton + Malonyl-[acyl-carrier protein] -> 13-methyl-3-oxo-tetra-decanoyl-ACP + acyl carrier protein + Carbon dioxide in the cytosol. 11-methyl-dodecanoyl-ACPmalonyl-[acyl-carrier-protein] C-acyltransferase (decarboxylating) (EC 2.3.1.41), encoded by U37_RS07365 and U37_RS07360.
- 13-methyl-3-oxo-tetra-decanoyl-ACP + proton + Nicotinamide adenine dinucleotide phosphate - reduced <-> 13-methyl-3-hydroxy-tetra-decanoyl-ACP + Nicotinamide adenine dinucleotide phosphate in the cytosol. 13-methyl-3-oxo-tetra-decanoyl-ACPNADP+ oxidoreductase (EC 1.1.1.100), encoded by U37_RS08895.
- 13-methyl-3-hydroxy-tetra-decanoyl-ACP -> 13-methyl-trans-tetra-dec-2-enoyl-ACP + Water in the cytosol. 13-methyl-3-hydroxy-tetra-decanoyl-ACP hydro-lyase (EC 4.2.1.59), no gene assigned.
- 13-methyl-trans-tetra-dec-2-enoyl-ACP + proton + Nicotinamide adenine dinucleotide - reduced -> 13-methyl-tetra-decanoyl-ACP + Nicotinamide adenine dinucleotide in the cytosol. 13-methyl-trans-tetra-dec-2-enoyl-ACPNAD+ oxidoreductase (A-specific) (EC 1.3.1.9), encoded by U37_RS07500.
- 13-methyl-tetra-decanoyl-ACP + proton + Malonyl-[acyl-carrier protein] -> 15-methyl-3-oxo-hexa-decanoyl-ACP + acyl carrier protein + Carbon dioxide in the cytosol. 13-methyl-tetra-decanoyl-ACPmalonyl-[acyl-carrier-protein] C-acyltransferase (decarboxylating) (EC 2.3.1.41), encoded by U37_RS07360 and U37_RS07365.
- 15-methyl-3-oxo-hexa-decanoyl-ACP + proton + Nicotinamide adenine dinucleotide phosphate - reduced <-> 15-methyl-3-hydroxy-hexa-decanoyl-ACP + Nicotinamide adenine dinucleotide phosphate in the cytosol. 15-methyl-3-oxo-hexa-decanoyl-ACPNADP+ oxidoreductase (EC 1.1.1.100), encoded by U37_RS08895.
- 15-methyl-3-hydroxy-hexa-decanoyl-ACP -> 15-methyl-trans-hexa-dec-2-enoyl-ACP + Water in the cytosol. 15-methyl-3-hydroxy-hexa-decanoyl-ACP hydro-lyase (EC 4.2.1.59), no gene assigned.
- 15-methyl-trans-hexa-dec-2-enoyl-ACP + proton + Nicotinamide adenine dinucleotide - reduced -> 15-methyl-hexa-decanoyl-ACP + Nicotinamide adenine dinucleotide in the cytosol. 15-methyl-trans-hexa-dec-2-enoyl-ACPNAD+ oxidoreductase (A-specific) (EC 1.3.1.9), encoded by U37_RS07500.
- 2-methylbutanoyl-ACP,2-methylbutyryl-ACP + proton + Malonyl-[acyl-carrier protein] -> 4-methyl-3-oxo-hexanoyl-ACP + acyl carrier protein + Carbon dioxide in the cytosol. 4-methyl-3-oxo-hexanoyl-ACPmalonyl-[acyl-carrier-protein] C-acyltransferase (decarboxylating) (EC 2.3.1.41), encoded by U37_RS07365 and U37_RS07360.
- 4-methyl-3-oxo-hexanoyl-ACP + proton + Nicotinamide adenine dinucleotide phosphate - reduced <-> 4-methyl-3-hydroxy-hexanoyl-ACP + Nicotinamide adenine dinucleotide phosphate in the cytosol. 4-methyl-3-oxo-hexanoyl-ACPNADP+ oxidoreductase (EC 1.1.1.100), encoded by U37_RS08895.
- 4-methyl-3-hydroxy-hexanoyl-ACP -> 4-methyl-trans-hex-2-enoyl-ACP + Water in the cytosol. 4-methyl-3-hydroxy-hexanoyl-ACP hydro-lyase (EC 4.2.1.59), no gene assigned.
- 4-methyl-trans-hex-2-enoyl-ACP + proton + Nicotinamide adenine dinucleotide - reduced -> 4-methyl-hexanoyl-ACP + Nicotinamide adenine dinucleotide in the cytosol. 4-methyl-trans-hex-2-enoyl-ACPNAD+ oxidoreductase (A-specific) (EC 1.3.1.9), encoded by U37_RS07500.
- 4-methyl-hexanoyl-ACP + proton + Malonyl-[acyl-carrier protein] -> 6-methyl-3-oxo-octanoyl-ACP + acyl carrier protein + Carbon dioxide in the cytosol. 4-methyl-hexanoyl-ACPmalonyl-[acyl-carrier-protein] C-acyltransferase (decarboxylating) (EC 2.3.1.41), encoded by U37_RS07365 and U37_RS07360.
- 6-methyl-3-oxo-octanoyl-ACP + proton + Nicotinamide adenine dinucleotide phosphate - reduced <-> 6-methyl-3-hydroxy-octanoyl-ACP + Nicotinamide adenine dinucleotide phosphate in the cytosol. 6-methyl-3-oxo-octanoyl-ACPNADP+ oxidoreductase (EC 1.1.1.100), encoded by U37_RS08895.
- 6-methyl-3-hydroxy-octanoyl-ACP -> 6-methyl-trans-oct-2-enoyl-ACP + Water in the cytosol. 6-methyl-3-hydroxy-octanoyl-ACP hydro-lyase (EC 4.2.1.59), no gene assigned.
- 6-methyl-trans-oct-2-enoyl-ACP + proton + Nicotinamide adenine dinucleotide - reduced -> 6-methyl-octanoyl-ACP + Nicotinamide adenine dinucleotide in the cytosol. 6-methyl-trans-oct-2-enoyl-ACPNAD+ oxidoreductase (A-specific) (EC 1.3.1.9), encoded by U37_RS07500.
- 6-methyl-octanoyl-ACP + proton + Malonyl-[acyl-carrier protein] -> 8-methyl-3-oxo-decanoyl-ACP + acyl carrier protein + Carbon dioxide in the cytosol. 6-methyl-octanoyl-ACPmalonyl-[acyl-carrier-protein] C-acyltransferase (decarboxylating) (EC 2.3.1.41), encoded by U37_RS07365 and U37_RS07360.
- 8-methyl-3-oxo-decanoyl-ACP + proton + Nicotinamide adenine dinucleotide phosphate - reduced <-> 8-methyl-3-hydroxy-decanoyl-ACP + Nicotinamide adenine dinucleotide phosphate in the cytosol. 8-methyl-3-oxo-decanoyl-ACPNADP+ oxidoreductase (EC 1.1.1.100), encoded by U37_RS08895.
- 8-methyl-3-hydroxy-decanoyl-ACP -> 8-methyl-trans-dec-2-enoyl-ACP + Water in the cytosol. 8-methyl-3-hydroxy-decanoyl-ACP hydro-lyase (EC 4.2.1.59), no gene assigned.
- 8-methyl-trans-dec-2-enoyl-ACP + proton + Nicotinamide adenine dinucleotide - reduced -> 8-methyl-decanoyl-ACP + Nicotinamide adenine dinucleotide in the cytosol. 8-methyl-trans-dec-2-enoyl-ACPNAD+ oxidoreductase (A-specific) (EC 1.3.1.9), encoded by U37_RS07500.
- 8-methyl-decanoyl-ACP + proton + Malonyl-[acyl-carrier protein] -> 10-methyl-3-oxo-dodecanoyl-ACP + acyl carrier protein + Carbon dioxide in the cytosol. 8-methyl-decanoyl-ACPmalonyl-[acyl-carrier-protein] C-acyltransferase (decarboxylating) (EC 2.3.1.41), encoded by U37_RS07360 and U37_RS07365.
- 10-methyl-3-oxo-dodecanoyl-ACP + proton + Nicotinamide adenine dinucleotide phosphate - reduced <-> 10-methyl-3-hydroxy-dodecanoyl-ACP + Nicotinamide adenine dinucleotide phosphate in the cytosol. 10-methyl-3-oxo-dodecanoyl-ACPNADP+ oxidoreductase (EC 1.1.1.100), encoded by U37_RS08895.
- 10-methyl-3-hydroxy-dodecanoyl-ACP -> 10-methyl-trans-dodec-2-enoyl-ACP + Water in the cytosol. 10-methyl-3-hydroxy-dodecanoyl-ACP hydro-lyase (EC 4.2.1.59), no gene assigned.
- 10-methyl-trans-dodec-2-enoyl-ACP + proton + Nicotinamide adenine dinucleotide - reduced -> 10-methyl-dodecanoyl-ACP + Nicotinamide adenine dinucleotide in the cytosol. 10-methyl-trans-dodec-2-enoyl-ACPNAD+ oxidoreductase (A-specific) (EC 1.3.1.9), encoded by U37_RS07500.
- 10-methyl-dodecanoyl-ACP + proton + Malonyl-[acyl-carrier protein] -> 12-methyl-3-oxo-tetra-decanoyl-ACP + acyl carrier protein + Carbon dioxide in the cytosol. 10-methyl-dodecanoyl-ACPmalonyl-[acyl-carrier-protein] C-acyltransferase (decarboxylating) (EC 2.3.1.41), encoded by U37_RS07365 and U37_RS07360.
- 12-methyl-3-oxo-tetra-decanoyl-ACP + proton + Nicotinamide adenine dinucleotide phosphate - reduced <-> 12-methyl-3-hydroxy-tetra-decanoyl-ACP + Nicotinamide adenine dinucleotide phosphate in the cytosol. 12-methyl-3-oxo-tetra-decanoyl-ACPNADP+ oxidoreductase (EC 1.1.1.100), encoded by U37_RS08895.
- 12-methyl-3-hydroxy-tetra-decanoyl-ACP -> 12-methyl-trans-tetra-dec-2-enoyl-ACP + Water in the cytosol. 12-methyl-3-hydroxy-tetra-decanoyl-ACP hydro-lyase (EC 4.2.1.59), no gene assigned.
- 12-methyl-trans-tetra-dec-2-enoyl-ACP + proton + Nicotinamide adenine dinucleotide - reduced -> 12-methyl-tetra-decanoyl-ACP + Nicotinamide adenine dinucleotide in the cytosol. 12-methyl-trans-tetra-dec-2-enoyl-ACPNAD+ oxidoreductase (A-specific) (EC 1.3.1.9), encoded by U37_RS07500.
- 12-methyl-tetra-decanoyl-ACP + proton + Malonyl-[acyl-carrier protein] -> 14-methyl-3-oxo-hexa-decanoyl-ACP + acyl carrier protein + Carbon dioxide in the cytosol. 12-methyl-tetra-decanoyl-ACPmalonyl-[acyl-carrier-protein] C-acyltransferase (decarboxylating) (EC 2.3.1.41), encoded by U37_RS07360 and U37_RS07365.
- 14-methyl-3-oxo-hexa-decanoyl-ACP + proton + Nicotinamide adenine dinucleotide phosphate - reduced <-> 14-methyl-3-hydroxy-hexa-decanoyl-ACP + Nicotinamide adenine dinucleotide phosphate in the cytosol. 14-methyl-3-oxo-hexa-decanoyl-ACPNADP+ oxidoreductase (EC 1.1.1.100), encoded by U37_RS08895.
- 14-methyl-3-hydroxy-hexa-decanoyl-ACP -> 14-methyl-trans-hexa-dec-2-enoyl-ACP + Water in the cytosol. 14-methyl-3-hydroxy-hexa-decanoyl-ACP hydro-lyase (EC 4.2.1.59), no gene assigned.
- 14-methyl-trans-hexa-dec-2-enoyl-ACP + proton + Nicotinamide adenine dinucleotide - reduced -> 14-methyl-hexa-decanoyl-ACP + Nicotinamide adenine dinucleotide in the cytosol. 14-methyl-trans-hexa-dec-2-enoyl-ACPNAD+ oxidoreductase (A-specific) (EC 1.3.1.9), encoded by U37_RS07500.
- proton + Nicotinamide adenine dinucleotide - reduced + trans-Oct-2-enoyl-CoA -> Nicotinamide adenine dinucleotide + Octanoyl-CoA (n-C8:0CoA) in the cytosol. acyl-CoA dehydrogenase (octanoyl-CoA), reversed (EC 1.3.8.7, 1.3.8.8), encoded by U37_RS14420 or U37_RS17305.
- trans-Dec-2-enoyl-CoA + proton + Nicotinamide adenine dinucleotide - reduced -> Decanoyl-CoA (n-C10:0CoA) + Nicotinamide adenine dinucleotide in the cytosol. acyl-CoA dehydrogenase (decanoyl-CoA), reversed (EC 1.3.8.7, 1.3.8.8), encoded by U37_RS17305 or U37_RS14420.
- trans-Dodec-2-enoyl-CoA + proton + Nicotinamide adenine dinucleotide - reduced -> Dodecanoyl-CoA (n-C12:0CoA) + Nicotinamide adenine dinucleotide in the cytosol. acyl-CoA dehydrogenase (dodecanoyl-CoA), reversed (EC 1.3.8.7, 1.3.8.8), encoded by U37_RS17305 or U37_RS14420.
- proton + Nicotinamide adenine dinucleotide - reduced + trans-Tetradec-2-enoyl-CoA -> Nicotinamide adenine dinucleotide + Tetradecanoyl-CoA (n-C14:0CoA) in the cytosol. acyl-CoA dehydrogenase (tetradecanoyl-CoA), reversed (EC 1.3.8.7, 1.3.8.8), encoded by U37_RS17305 or U37_RS14420.
- proton + trans-Hexadec-2-enoyl-CoA + Nicotinamide adenine dinucleotide - reduced -> Nicotinamide adenine dinucleotide + Palmitoyl-CoA (n-C16:0CoA) in the cytosol. acyl-CoA dehydrogenase (hexadecanoyl-CoA), irreversible (EC 1.3.8.7, 1.3.8.8), encoded by U37_RS17305 or U37_RS14420.
- 10-methyl-trans-undec-2-enoyl-ACP + proton + Nicotinamide adenine dinucleotide - reduced -> 10-methyl-undecanoyl-ACP + Nicotinamide adenine dinucleotide in the cytosol. 10-methyl-trans-undec-2-enoyl-ACPNAD+ oxidoreductase (A-specific) (EC 1.3.1.9), encoded by U37_RS07500.
- 10-methyl-undecanoyl-ACP + proton + Malonyl-[acyl-carrier protein] -> 12-methyl-3-oxo-tridecanoyl-ACP + acyl carrier protein + Carbon dioxide in the cytosol. 10-methyl-undecanoyl-ACPmalonyl-[acyl-carrier-protein] C-acyltransferase (decarboxylating) (EC 2.3.1.41), encoded by U37_RS07365 and U37_RS07360.
- 12-methyl-3-oxo-tridecanoyl-ACP + proton + Nicotinamide adenine dinucleotide phosphate - reduced <-> 12-methyl-3-hydroxy-tridecanoyl-ACP + Nicotinamide adenine dinucleotide phosphate in the cytosol. 12-methyl-3-oxo-tridecanoyl-ACPNADP+ oxidoreductase (EC 1.1.1.100), encoded by U37_RS08895.
- 12-methyl-trans-tridec-2-enoyl-ACP + proton + Nicotinamide adenine dinucleotide - reduced -> 12-methyl-tridecanoyl-ACP + Nicotinamide adenine dinucleotide in the cytosol. 12-methyl-trans-tridec-2-enoyl-ACPNAD+ oxidoreductase (A-specific) (EC 1.3.1.9), encoded by U37_RS07500.
- 12-methyl-tridecanoyl-ACP + proton + Malonyl-[acyl-carrier protein] -> 14-methyl-3-oxo-pentadecanoyl-ACP + acyl carrier protein + Carbon dioxide in the cytosol. 12-methyl-tridecanoyl-ACPmalonyl-[acyl-carrier-protein] C-acyltransferase (decarboxylating) (EC 2.3.1.41), encoded by U37_RS07360 and U37_RS07365.
- 14-methyl-3-oxo-pentadecanoyl-ACP + proton + Nicotinamide adenine dinucleotide phosphate - reduced <-> 14-methyl-3-hydroxy-pentadecanoyl-ACP + Nicotinamide adenine dinucleotide phosphate in the cytosol. 14-methyl-3-oxo-pentadecanoyl-ACPNADP+ oxidoreductase (EC 1.1.1.100), encoded by U37_RS08895.
- 14-methyl-trans-pentadec-2-enoyl-ACP + proton + Nicotinamide adenine dinucleotide - reduced -> 14-methyl-pentadecanoyl-ACP + Nicotinamide adenine dinucleotide in the cytosol. 14-methyl-trans-pentadec-2-enoyl-ACPNAD+ oxidoreductase (A-specific) (EC 1.3.1.9), encoded by U37_RS07500.
- 4-methyl-trans-pent-2-enoyl-ACP + proton + Nicotinamide adenine dinucleotide - reduced -> 4-methyl-pentanoyl-ACP + Nicotinamide adenine dinucleotide in the cytosol. 4-methyl-trans-pent-2-enoyl-ACPNAD+ oxidoreductase (A-specific) (EC 1.3.1.9), encoded by U37_RS07500.
- 4-methyl-pentanoyl-ACP + proton + Malonyl-[acyl-carrier protein] -> 6-methyl-3-oxo-heptanoyl-ACP + acyl carrier protein + Carbon dioxide in the cytosol. 4-methyl-pentanoyl-ACPmalonyl-[acyl-carrier-protein] C-acyltransferase (decarboxylating) (EC 2.3.1.41), encoded by U37_RS07365 and U37_RS07360.
- 6-methyl-3-oxo-heptanoyl-ACP + proton + Nicotinamide adenine dinucleotide phosphate - reduced <-> 6-methyl-3-hydroxy-heptanoyl-ACP + Nicotinamide adenine dinucleotide phosphate in the cytosol. 6-methyl-3-oxo-heptanoyl-ACPNADP+ oxidoreductase (EC 1.1.1.100), encoded by U37_RS08895.
- 6-methyl-trans-hept-2-enoyl-ACP + proton + Nicotinamide adenine dinucleotide - reduced -> 6-methyl-heptanoyl-ACP + Nicotinamide adenine dinucleotide in the cytosol. 6-methyl-trans-hept-2-enoyl-ACPNAD+ oxidoreductase (A-specific) (EC 1.3.1.9), encoded by U37_RS07500.
- 6-methyl-heptanoyl-ACP + proton + Malonyl-[acyl-carrier protein] -> 8-methyl-3-oxo-nonanoyl-ACP + acyl carrier protein + Carbon dioxide in the cytosol. 6-methyl-heptanoyl-ACPmalonyl-[acyl-carrier-protein] C-acyltransferase (decarboxylating) (EC 2.3.1.41), encoded by U37_RS07360 and U37_RS07365.
- 8-methyl-3-oxo-nonanoyl-ACP + proton + Nicotinamide adenine dinucleotide phosphate - reduced <-> 8-methyl-3-hydroxy-nonanoyl-ACP + Nicotinamide adenine dinucleotide phosphate in the cytosol. 8-methyl-3-oxo-nonanoyl-ACPNADP+ oxidoreductase (EC 1.1.1.100), encoded by U37_RS08895.
- 8-methyl-trans-non-2-enoyl-ACP + proton + Nicotinamide adenine dinucleotide - reduced -> 8-methyl-nonanoyl-ACP + Nicotinamide adenine dinucleotide in the cytosol. 8-methyl-trans-non-2-enoyl-ACPNAD+ oxidoreductase (A-specific) (EC 1.3.1.9), encoded by U37_RS07500.
- 8-methyl-nonanoyl-ACP + proton + Malonyl-[acyl-carrier protein] -> 10-methyl-3-oxo-undecanoyl-ACP + acyl carrier protein + Carbon dioxide in the cytosol. 8-methyl-nonanoyl-ACPmalonyl-[acyl-carrier-protein] C-acyltransferase (decarboxylating) (EC 2.3.1.41), encoded by U37_RS07360 and U37_RS07365.
- 10-methyl-3-oxo-undecanoyl-ACP + proton + Nicotinamide adenine dinucleotide phosphate - reduced <-> 10-methyl-3-hydroxy-undecanoyl-ACP + Nicotinamide adenine dinucleotide phosphate in the cytosol. 10-methyl-3-oxo-undecanoyl-ACPNADP+ oxidoreductase (EC 1.1.1.100), encoded by U37_RS08895.
- 2-methylcrotonoyl-CoA(4-) + Water <-> (2S,3S)-3-hydroxy-2-methylbutanoyl-CoA(4-) in the cytosol. 2-Methylprop-2-enoyl-CoA (2-Methylbut-2-enoyl-CoA) (EC 4.2.1.17), encoded by U37_RS17585.
- (2S,3S)-3-hydroxy-2-methylbutanoyl-CoA(4-) + Nicotinamide adenine dinucleotide <-> 2-methylacetoacetyl-CoA(4-) + proton + Nicotinamide adenine dinucleotide - reduced in the cytosol. 3-hydroxyacyl-CoA dehydrogenase (2-Methylacetoacetyl-CoA) (EC 1.1.1.35), encoded by U37_RS17585 and (U37_RS17585 or U37_RS14725).
- ATP + Coenzyme A + tetradecanoate (n-C14:0) -> AMP + Diphosphate + Tetradecanoyl-CoA (n-C14:0CoA) in the cytosol. Fatty-Acid- Coenzyme A Ligase (Tetradecanoate) (EC 6.2.1.3), encoded by U37_RS17595 or U37_RS17325 or U37_RS05565.
- ATP + Coenzyme A + Hexadecanoate (n-C16:0) -> AMP + Palmitoyl-CoA (n-C16:0CoA) + Diphosphate in the cytosol. C160 Fatty Acid Activation (EC 6.2.1.3), encoded by U37_RS05565 or U37_RS17325 or U37_RS17595.
- ATP + Coenzyme A + Hexadecenoate (n-C16:1) <-> AMP + Hexadecenoyl-CoA (n-C16:1CoA) + Diphosphate in the cytosol. Fatty-Acid- Coenzyme A Ligase (Hexadecenoate), encoded by U37_RS17325 or U37_RS05565 or U37_RS17595.
- ATP + Coenzyme A + octadecanoate (n-C18:0) -> AMP + Diphosphate + Stearoyl-CoA (n-C18:0CoA) in the cytosol. C180 Fatty Acid Activation (EC 6.2.1.3), encoded by U37_RS17595 or U37_RS17325 or U37_RS05565.
- ATP + Coenzyme A + octadecenoate (n-C18:1) -> AMP + Octadecenoyl-CoA (n-C18:1CoA) + Diphosphate in the cytosol. C181 Fatty Acid Activation (EC 6.2.1.3), encoded by U37_RS05565 or U37_RS17325 or U37_RS17595.
- ATP + Coenzyme A + Fatty acid (Anteiso-C15:0) <-> fa4coa,Anteiso-C15:0 CoA Anteisopentadecanoyl-CoA + AMP + Diphosphate in the cytosol. fatty-acid--CoA ligase (ANTEISO15) (EC 6.2.1.3), encoded by U37_RS17595 or U37_RS05565 or U37_RS17325.
- ATP + Coenzyme A + Fatty acid (Anteiso-C17:0) <-> fa12coa,Anteiso-C17:0 CoA Anteisoheptadecanoyl-CoA + AMP + Diphosphate in the cytosol. fatty-acid--CoA ligase (ANTEISO17) (EC 6.2.1.3), encoded by U37_RS17595 or U37_RS17325 or U37_RS05565.
- ATP + Coenzyme A + Fatty acid (Iso-C14:0) <-> AMP + fa1coa,Iso-C14:0 CoA Isotetradecanoyl-CoA + Diphosphate in the cytosol. fatty-acid--CoA ligase (ISO14) (EC 6.2.1.3), encoded by U37_RS05565 or U37_RS17325 or U37_RS17595.
- ATP + Coenzyme A + Fatty acid (Iso-C15:0) <-> AMP + fa3coa,Iso-C15:0 CoA Isopentadecanoyl-CoA + Diphosphate in the cytosol. fatty-acid--CoA ligase (ISO15) (EC 6.2.1.3), encoded by U37_RS17595 or U37_RS17325 or U37_RS05565.
- ATP + Coenzyme A + Fatty acid (iso-C16:0) <-> AMP + fa6coa,Iso-C16:0 CoA Isohexadecanoyl-CoA + Diphosphate in the cytosol. fatty-acid--CoA ligase (ISO16) (EC 6.2.1.3), encoded by U37_RS17595 or U37_RS05565 or U37_RS17325.
- ATP + Coenzyme A + Fatty acid (Iso-C17:0) <-> AMP + fa11coa, Iso-C17:0 CoA Isoheptadecanoyl-CoA + Diphosphate in the cytosol. fatty-acid--CoA ligase (ISO17) (EC 6.2.1.3), encoded by U37_RS05565 or U37_RS17325 or U37_RS17595.
- Acetoacetyl-CoA + proton + Nicotinamide adenine dinucleotide - reduced <-> (S)-3-hydroxybutanoyl-CoA(4-) + Nicotinamide adenine dinucleotide in the cytosol. 3-hydroxyacyl-CoA dehydrogenase (acetoacetyl-CoA) (EC 1.1.1.35), encoded by (U37_RS14725 or U37_RS17585) and U37_RS17585.
- 3-Oxohexanoyl-CoA + proton + Nicotinamide adenine dinucleotide - reduced <-> (S)-3-Hydroxyhexanoyl-CoA + Nicotinamide adenine dinucleotide in the cytosol. 3-hydroxyacyl-CoA dehydrogenase (3-oxohexanoyl-CoA) (EC 1.1.1.35), encoded by (U37_RS17585 or U37_RS14725) and U37_RS17585.
- 3-Oxooctanoyl-CoA + proton + Nicotinamide adenine dinucleotide - reduced <-> (S)-3-Hydroxyoctanoyl-CoA + Nicotinamide adenine dinucleotide in the cytosol. 3-hydroxyacyl-CoA dehydrogenase (3-oxooctanoyl-CoA) (EC 1.1.1.35), encoded by (U37_RS17585 or U37_RS14725) and U37_RS17585.
- 3-Oxodecanoyl-CoA + proton + Nicotinamide adenine dinucleotide - reduced <-> (S)-3-Hydroxydecanoyl-CoA + Nicotinamide adenine dinucleotide in the cytosol. 3-hydroxyacyl-CoA dehydrogenase (3-oxodecanoyl-CoA) (EC 1.1.1.35), encoded by (U37_RS14725 or U37_RS17585) and U37_RS17585.
- 3-Oxododecanoyl-CoA + proton + Nicotinamide adenine dinucleotide - reduced <-> (S)-3-Hydroxydodecanoyl-CoA + Nicotinamide adenine dinucleotide in the cytosol. 3-hydroxyacyl-CoA dehydrogenase (3-oxododecanoyl-CoA) (EC 1.1.1.35), encoded by U37_RS17585 and (U37_RS14725 or U37_RS17585).
- 3-Oxotetradecanoyl-CoA + proton + Nicotinamide adenine dinucleotide - reduced <-> (S)-3-Hydroxytetradecanoyl-CoA + Nicotinamide adenine dinucleotide in the cytosol. 3-hydroxyacyl-CoA dehydrogenase (3-oxotetradecanoyl-CoA) (EC 1.1.1.35), encoded by U37_RS17585 and (U37_RS17585 or U37_RS14725).
- 3-oxopalmitoyl-CoA(4-) + proton + Nicotinamide adenine dinucleotide - reduced <-> (S)-3-Hydroxyhexadecanoyl-CoA + Nicotinamide adenine dinucleotide in the cytosol. 3-hydroxyacyl-CoA dehydrogenase (3-oxohexadecanoyl-CoA) (EC 1.1.1.35), encoded by (U37_RS14725 or U37_RS17585) and U37_RS17585.
- (3S)-3-Hydroxyadipyl-CoA + Nicotinamide adenine dinucleotide -> proton + Nicotinamide adenine dinucleotide - reduced + 3-Oxoadipyl-CoA in the cytosol. 3-hydroxyadipyl-CoA dehydrogenase (NADH) (EC 1.1.1.35), encoded by U37_RS17585 and (U37_RS14725 or U37_RS17585).
- Acetyl-ACP + proton + Malonyl-[acyl-carrier protein] -> acyl carrier protein + Acetoacetyl-ACP + Carbon dioxide in the cytosol. beta-ketoacyl-ACP synthase (EC 2.3.1.41), encoded by U37_RS07365 and U37_RS07360.
- Acetoacetyl-ACP + proton + Nicotinamide adenine dinucleotide phosphate - reduced <-> (3R)-3-Hydroxyacyl-[acyl-carrier protein] + Nicotinamide adenine dinucleotide phosphate in the cytosol. 3-oxoacyl-[acyl-carrier-protein] reductase (n-C4:0) (EC 1.1.1.100), encoded by U37_RS08895.
- (3R)-3-Hydroxyacyl-[acyl-carrier protein] -> But-2-enoyl-[acyl-carrier protein] + Water in the cytosol. 3-hydroxyacyl-[acyl-carrier-protein] dehydratase (n-C4:0) (EC 4.2.1.59), no gene assigned.
- But-2-enoyl-[acyl-carrier protein] + proton + Nicotinamide adenine dinucleotide - reduced -> Butyryl-ACP (n-C4:0ACP) + Nicotinamide adenine dinucleotide in the cytosol. enoyl-[acyl-carrier-protein] reductase (NADH) (n-C4:0) (EC 1.3.1.9), encoded by U37_RS07500.
- Butyryl-ACP (n-C4:0ACP) + proton + Malonyl-[acyl-carrier protein] -> 3-Oxohexanoyl-[acyl-carrier protein] + acyl carrier protein + Carbon dioxide in the cytosol. 3-oxoacyl-[acyl-carrier-protein] synthase (n-C6:0) (EC 2.3.1.41), encoded by U37_RS07360 and U37_RS07365.
- 3-Oxohexanoyl-[acyl-carrier protein] + proton + Nicotinamide adenine dinucleotide phosphate - reduced <-> (R)-3-Hydroxyhexanoyl-[acyl-carrier protein] + Nicotinamide adenine dinucleotide phosphate in the cytosol. 3-oxoacyl-[acyl-carrier-protein] reductase (n-C6:0) (EC 1.1.1.100), encoded by U37_RS08895.
- (R)-3-Hydroxyhexanoyl-[acyl-carrier protein] -> Water + trans-Hex-2-enoyl-[acyl-carrier protein] in the cytosol. 3-hydroxyacyl-[acyl-carrier-protein] dehydratase (n-C6:0) (EC 4.2.1.59), no gene assigned.
- proton + Nicotinamide adenine dinucleotide - reduced + trans-Hex-2-enoyl-[acyl-carrier protein] -> Hexanoyl-ACP (n-C6:0ACP) + Nicotinamide adenine dinucleotide in the cytosol. enoyl-[acyl-carrier-protein] reductase (NADH) (n-C6:0) (EC 1.3.1.9), encoded by U37_RS07500.
- proton + Hexanoyl-ACP (n-C6:0ACP) + Malonyl-[acyl-carrier protein] -> 3-Oxooctanoyl-[acyl-carrier protein] + acyl carrier protein + Carbon dioxide in the cytosol. 3-oxoacyl-[acyl-carrier-protein] synthase (n-C8:0) (EC 2.3.1.41), encoded by U37_RS07365 and U37_RS07360.
- 3-Oxooctanoyl-[acyl-carrier protein] + proton + Nicotinamide adenine dinucleotide phosphate - reduced <-> (R)-3-Hydroxyoctanoyl-[acyl-carrier protein] + Nicotinamide adenine dinucleotide phosphate in the cytosol. 3-oxoacyl-[acyl-carrier-protein] reductase (n-C8:0) (EC 1.1.1.100), encoded by U37_RS08895.
- (R)-3-Hydroxyoctanoyl-[acyl-carrier protein] -> Water + trans-Oct-2-enoyl-[acyl-carrier protein] in the cytosol. 3-hydroxyacyl-[acyl-carrier-protein] dehydratase (n-C8:0) (EC 4.2.1.59), no gene assigned.
- proton + Nicotinamide adenine dinucleotide - reduced + trans-Oct-2-enoyl-[acyl-carrier protein] -> Nicotinamide adenine dinucleotide + Octanoyl-ACP (n-C8:0ACP) in the cytosol. enoyl-[acyl-carrier-protein] reductase (NADH) (n-C8:0) (EC 1.3.1.9), encoded by U37_RS07500.
- proton + Malonyl-[acyl-carrier protein] + Octanoyl-ACP (n-C8:0ACP) -> 3-Oxodecanoyl-[acyl-carrier protein] + acyl carrier protein + Carbon dioxide in the cytosol. 3-oxoacyl-[acyl-carrier-protein] synthase (n-C10:0) (EC 2.3.1.41), encoded by U37_RS07360 and U37_RS07365.
- 3-Oxodecanoyl-[acyl-carrier protein] + proton + Nicotinamide adenine dinucleotide phosphate - reduced <-> (R)-3-Hydroxydecanoyl-[acyl-carrier protein] + Nicotinamide adenine dinucleotide phosphate in the cytosol. 3-oxoacyl-[acyl-carrier-protein] reductase (n-C10:0) (EC 1.1.1.100), encoded by U37_RS08895.
- (R)-3-Hydroxydecanoyl-[acyl-carrier protein] -> Water + trans-Dec-2-enoyl-[acyl-carrier protein] in the cytosol. 3-hydroxyacyl-[acyl-carrier-protein] dehydratase (n-C10:0) (EC 4.2.1.59), no gene assigned.
- proton + Nicotinamide adenine dinucleotide - reduced + trans-Dec-2-enoyl-[acyl-carrier protein] -> Decanoyl-ACP (n-C10:0ACP) + Nicotinamide adenine dinucleotide in the cytosol. enoyl-[acyl-carrier-protein] reductase (NADH) (n-C10:0) (EC 1.3.1.9), encoded by U37_RS07500.
- Decanoyl-ACP (n-C10:0ACP) + proton + Malonyl-[acyl-carrier protein] -> 3-Oxododecanoyl-[acyl-carrier protein] + acyl carrier protein + Carbon dioxide in the cytosol. 3-oxoacyl-[acyl-carrier-protein] synthase (n-C12:0) (EC 2.3.1.41), encoded by U37_RS07365 and U37_RS07360.
- 3-Oxododecanoyl-[acyl-carrier protein] + proton + Nicotinamide adenine dinucleotide phosphate - reduced <-> (R)-3-Hydroxydodecanoyl-[acyl-carrier protein] + Nicotinamide adenine dinucleotide phosphate in the cytosol. 3-oxoacyl-[acyl-carrier-protein] reductase (n-C12:0) (EC 1.1.1.100), encoded by U37_RS08895.
- (R)-3-Hydroxydodecanoyl-[acyl-carrier protein] -> Water + trans-Dodec-2-enoyl-[acyl-carrier protein] in the cytosol. 3-hydroxyacyl-[acyl-carrier-protein] dehydratase (n-C12:0) (EC 4.2.1.59), no gene assigned.
- proton + Nicotinamide adenine dinucleotide - reduced + trans-Dodec-2-enoyl-[acyl-carrier protein] -> Dodecanoyl-ACP (n-C12:0ACP) + Nicotinamide adenine dinucleotide in the cytosol. enoyl-[acyl-carrier-protein] reductase (NADH) (n-C12:0) (EC 1.3.1.9), encoded by U37_RS07500.
- Dodecanoyl-ACP (n-C12:0ACP) + proton + Malonyl-[acyl-carrier protein] -> 3-Oxotetradecanoyl-[acyl-carrier protein] + acyl carrier protein + Carbon dioxide in the cytosol. 3-oxoacyl-[acyl-carrier-protein] synthase (n-C14:0) (EC 2.3.1.41), encoded by U37_RS07360 and U37_RS07365.
- 3-Oxotetradecanoyl-[acyl-carrier protein] + proton + Nicotinamide adenine dinucleotide phosphate - reduced <-> (R)-3-Hydroxytetradecanoyl-[acyl-carrier protein] + Nicotinamide adenine dinucleotide phosphate in the cytosol. 3-oxoacyl-[acyl-carrier-protein] reductase (n-C14:0) (EC 1.1.1.100), encoded by U37_RS08895.
- (R)-3-Hydroxytetradecanoyl-[acyl-carrier protein] -> Water + trans-Tetradec-2-enoyl-[acyl-carrier protein] in the cytosol. 3-hydroxyacyl-[acyl-carrier-protein] dehydratase (n-C14:0) (EC 4.2.1.59), no gene assigned.
- proton + Nicotinamide adenine dinucleotide - reduced + trans-Tetradec-2-enoyl-[acyl-carrier protein] -> Myristoyl-ACP (n-C14:0ACP) + Nicotinamide adenine dinucleotide in the cytosol. enoyl-[acyl-carrier-protein] reductase (NADH) (n-C14:0) (EC 1.3.1.9), encoded by U37_RS07500.
- proton + Malonyl-[acyl-carrier protein] + Myristoyl-ACP (n-C14:0ACP) -> 3-Oxohexadecanoyl-[acyl-carrier protein] + acyl carrier protein + Carbon dioxide in the cytosol. 3-oxoacyl-[acyl-carrier-protein] synthase (n-C16:0) (EC 2.3.1.41), encoded by U37_RS07360 and U37_RS07365.
- 3-Oxohexadecanoyl-[acyl-carrier protein] + proton + Nicotinamide adenine dinucleotide phosphate - reduced <-> R-3-hydroxypalmitoyl-[acyl-carrier protein] + Nicotinamide adenine dinucleotide phosphate in the cytosol. 3-oxoacyl-[acyl-carrier-protein] reductase (n-C16:0) (EC 1.1.1.100), encoded by U37_RS08895.
- R-3-hydroxypalmitoyl-[acyl-carrier protein] -> Water + trans-Hexadec-2-enoyl-[acyl-carrier protein] in the cytosol. 3-hydroxyacyl-[acyl-carrier-protein] dehydratase (n-C16:0) (EC 4.2.1.59), no gene assigned.
- proton + Nicotinamide adenine dinucleotide - reduced + trans-Hexadec-2-enoyl-[acyl-carrier protein] -> Nicotinamide adenine dinucleotide + Palmitoyl-ACP (n-C16:0ACP) in the cytosol. enoyl-[acyl-carrier-protein] reductase (NADH) (n-C16:0) (EC 1.3.1.9), encoded by U37_RS07500.
- proton + Malonyl-[acyl-carrier protein] + Palmitoyl-ACP (n-C16:0ACP) -> 3-Oxooctadecanoyl-[acyl-carrier protein] + acyl carrier protein + Carbon dioxide in the cytosol. 3-oxoacyl-[acyl-carrier-protein] synthase (n-C18:0) (EC 2.3.1.41), encoded by U37_RS07365 and U37_RS07360.
- 3-Oxooctadecanoyl-[acyl-carrier protein] + proton + Nicotinamide adenine dinucleotide phosphate - reduced <-> (R)-3-Hydroxyoctadecanoyl-[acyl-carrier protein] + Nicotinamide adenine dinucleotide phosphate in the cytosol. 3-oxoacyl-[acyl-carrier-protein] reductase (n-C18:0) (EC 1.1.1.100), encoded by U37_RS08895.
- (R)-3-Hydroxyoctadecanoyl-[acyl-carrier protein] -> Water + trans-octadec-2-enoyl-[acyl-carrier protein] in the cytosol. 3-hydroxyacyl-[acyl-carrier-protein] dehydratase (n-C18:0) (EC 4.2.1.59), no gene assigned.
- proton + Nicotinamide adenine dinucleotide - reduced + trans-octadec-2-enoyl-[acyl-carrier protein] -> Nicotinamide adenine dinucleotide + Octadecanoyl-ACP (n-C18:0ACP) in the cytosol. enoyl-[acyl-carrier-protein] reductase (NADH) (n-C18:0) (EC 1.3.1.9), encoded by U37_RS07500.